Cardiolipin Biosynthesis CL(11:0/i-14:0/18:0/21:0) (SMP0187611)

Organism: Homo sapiens
Category: Metabolite Pathway / Metabolic

Summary
Cardiolipin (CL) is an important component of the inner mitochondrial membrane where it constitutes about 20% of the total lipid composition. It is essential for the optimal function of numerous enzymes that are involved in mitochondrial energy metabolism (Wikipedia). Cardiolipin biosynthesis occurs mainly in the mitochondria, but there also exists an alternative synthesis route for CDP-diacylglycerol that takes place in the endoplasmic reticulum. This second route may supplement this pathway. All membrane-localized enzymes are coloured dark green in the image. First, dihydroxyacetone phosphate (or glycerone phosphate) from glycolysis is used by the cytosolic enzyme glycerol-3-phosphate dehydrogenase [NAD(+)] to synthesize sn-glycerol 3-phosphate. Second, the mitochondrial outer membrane enzyme glycerol-3-phosphate acyltransferase esterifies an acyl-group to the sn-1 position of sn-glycerol 3-phosphate to form 1-acyl-sn-glycerol 3-phosphate (lysophosphatidic acid or LPA). Third, the enzyme 1-acyl-sn-glycerol-3-phosphate acyltransferase converts LPA into phosphatidic acid (PA or 1,2-diacyl-sn-glycerol 3-phosphate) by esterifying an acyl-group to the sn-2 position of the glycerol backbone. PA is then transferred to the inner mitochondrial membrane to continue cardiolipin synthesis. Fourth, magnesium-dependent phosphatidate cytidylyltransferase catalyzes the conversion of PA into CDP-diacylglycerol. Fifth, CDP-diacylglycerol--glycerol-3-phosphate 3-phosphatidyltransferase synthesizes phosphatidylglycerophosphate (PGP). Sixth, phosphatidylglycerophosphatase and protein-tyrosine phosphatase dephosphorylates PGP to form phosphatidylglycerol (PG). Last, cardiolipin synthase catalyzes the synthesis of cardiolipin by transferring a phosphatidyl group from a second CDP-diacylglycerol to PG. It requires a divalent metal cation cofactor.

References
PMID 16678169, PMID 21173190, PMID 22409430, PMID 16460752, PMID 24549054, PMID 7772607, PMID 14702039, PMID 17974005